bin_134 (David-Lee86/min-com-choc): propanoyl-CoA degradation II
Organism: an organism or community that the file does not name
5 reactions and 2 genes.

1. rxn02261
   3-hydroxypropanoyl-CoA + H2O -> H+ + 3-hydroxypropanoate + coenzyme A  (cytosol)
   Genes: (bin_134_contig60_9009_9584_+) or (bin_134_contig60_8086_8994_+)

2. 3-hydroxypropanoate:NAD+ oxidoreductase
   3-hydroxypropanoate + NAD+ <-> 3-oxopropanoate + NADH + H+  (cytosol)

3. 3-Oxopropanoate:NAD+ oxidoreductase (decarboxylating,
   3-oxopropanoate + coenzyme A + NAD+ -> acetyl-CoA + CO2 + NADH  (cytosol)

4. 3-Hydroxypropionyl-CoA hydro-lyase
   3-hydroxypropanoyl-CoA <-> acryloyl-CoA + H2O  (cytosol)

5. propionyl-CoA oxidase
   propanoyl-CoA + dioxygen -> acryloyl-CoA + hydrogen peroxide  (cytosol)

Genes: bin_134_contig60_9009_9584_+, bin_134_contig60_8086_8994_+